One subsystem of AGORA2 Streptococcus pneumoniae 8190 05, a genome-scale metabolic model of Streptococcus pneumoniae 8190 05, version 2.01: 4 reactions and 6 genes.

reaction | equation | compartment | EC | gene rule | PMID
acetolactate decarboxylase | (S)-2-Acetolactate + H+ -> (R)-Acetoin + CO2 | cytosol | 4.1.1.5 | CN32_RS09455 | -
acetoin dehydrogenase complex | (R)-Acetoin + CoA + NAD+ <-> Acetaldehyde + Acetyl-CoA + H+ + NADH | cytosol | 2.3.1.190 | CN32_RS08615 and CN32_RS08630 and CN32_RS08620 and CN32_RS08625 | -
R R butanediol dehydrogenase | R R 2 3 Butanediol + NAD+ <-> (R)-Acetoin + H+ + NADH | cytosol | 1.1.1.4 | CN32_RS05335 | -
(S,S)-Butane-2,3-diol:NAD+ oxidoreductase | (S,S)-2,3-Butanediol + NAD+ <-> (S)-Acetoin + H+ + NADH | cytosol | 1.1.1.76 | CN32_RS05335 | -

Subsystem: Butanoate metabolism